Methylglyoxal Metabolism in an organism or community that the file does not name
Subsystem of GCF_001421785 (apachecolab/GEM-Generation-Pipeline), a genome-scale metabolic model of an organism or community that the file does not name. It holds 4 reactions and 7 genes.
The model file names no subsystems; reactions are grouped by the subsystem or pathway that their identifiers have in BiGG, VMH, KEGG or MetaCyc, so a group may be only a fragment of its pathway.

1. Methylglyoxal synthase, EC 4.2.3.3
   Dihydroxyacetone phosphate -> Methylglyoxal + Phosphate  (cytosol)
   Genes: WP_056426838.1 (can also be spontaneous)

2. Aldose reductase (methylglyoxal), EC 1.1.1.-
   H+ + Methylglyoxal + Nicotinamide adenine dinucleotide phosphate - reduced -> Acetol cytosol + Nicotinamide adenine dinucleotide phosphate  (cytosol)
   Genes: WP_056421648.1 or WP_056422424.1 or WP_056426561.1 or WP_056428300.1

3. Lactoylglutathione lyase, EC 4.4.1.5
   Reduced glutathione + Methylglyoxal -> (R)-S-Lactoylglutathione  (cytosol)
   Genes: WP_056423893.1

4. Hydroxyacylglutathione hydrolase, EC 3.1.2.6
   H2O + (R)-S-Lactoylglutathione -> Reduced glutathione + H+ + D-Lactate  (cytosol)
   Genes: WP_056423890.1